One subsystem of AGORA2 Oscillibacter sp KLE 1728, a genome-scale metabolic model of Oscillibacter sp KLE 1728, version 2.01: 8 reactions and 6 genes.
Reactions are grouped by the subsystem they have in other AGORA2 strains.

- N,N-diacetylchitobiose + Water ⇌ 2 N-acetyl-D-glucosamine in the cytoplasm. Hexosaminidase (EC 3.2.1.52), encoded by HMPREF1545_RS16230.
- D-Fructose 6-phosphate + L-glutamine → D-Glucosamine 6-phosphate + L-glutamate in the cytoplasm. Glutamine-Fructose-6-Phosphate Transaminase (EC 2.6.1.16), encoded by HMPREF1545_RS05855.
- N-Acetyl-D-glucosamine 1-phosphate + proton + UTP → Diphosphate + UDP-N-acetyl-alpha-D-glucosamine(2-) in the cytoplasm. UDP-N-Acetylglucosamine Diphosphorylase (EC 2.7.7.23), encoded by HMPREF1545_RS05795 and HMPREF1545_RS05795.
- UDP-N-acetyl-alpha-D-glucosamine(2-) ⇌ UDP-N-acetyl-D-mannosamine in the cytoplasm. UDP-N-acetylglucosamine 2-epimerase (EC 5.1.3.14), encoded by HMPREF1545_RS11090.
- UDP-N-acetyl-D-mannosamine + Undecaprenyl diphospho N-acetyl-glucosamine ⇌ N-Acetyl-beta-D-mannosaminyl-1,4-N-acetyl-D- glucosaminyldiphosphoundecaprenol + proton + UDP in the cytoplasm. beta-1,4-N-acetylmannosaminyltransferase (EC 2.4.1.187), no gene assigned.
- Water + UDP-N-acetyl-alpha-D-glucosamine(2-) ⇌ N-acetyl-D-mannosamine + proton + UDP in the cytoplasm. UDP-N-acetyl-D-glucosamine 2-epimerase (Hydrolysis) (EC 3.2.1.183, 5.1.3.14, 5.1.3.7), encoded by HMPREF1545_RS11090.
- UDP-N-acetyl-alpha-D-glucosamine(2-) ⇌ UDP-N-acetyl-D-galactosamine(2-) in the cytoplasm. UDP-N-Acetylglucosamine 4-Epimerase (EC 5.1.3.7), no gene assigned.
- Phosphoenolpyruvate + UDP-N-acetyl-alpha-D-glucosamine(2-) ⇌ hydrogenphosphate + UDP-N-acetyl-3-O-(1-carboxyvinyl)-D-glucosamine in the cytoplasm. UDP-N-acetylglucosamine 1-carboxyvinyltransferase (EC 2.5.1.7), encoded by HMPREF1545_RS04570 or HMPREF1545_RS14880.

Genes: HMPREF1545_RS16230, HMPREF1545_RS05855, HMPREF1545_RS11090, HMPREF1545_RS04570, HMPREF1545_RS14880, HMPREF1545_RS05795

Subsystem: Aminosugar metabolism